Terpenoid backbone biosynthesis - Pseudomonas putida DLL-E4
KEGG pathway ppud00900
Organism: Pseudomonas putida DLL-E4 (Prokaryotes > Bacteria > other Gammaproteobacteria > Pseudomonas)
Projected from a reference pathway through KEGG orthologs, so not all of it need apply to this organism.
Class: Metabolism > Metabolism of terpenoids and polyketides

Terpenoids, also known as isoprenoids, are a large class of natural products consisting of isoprene (C5) units. There are two biosynthetic pathways, the mevalonate pathway and the non-mevalonate pathway or the MEP/DOXP pathway, for the terpenoid building blocks: isopentenyl diphosphate (IPP) and dimethylallyl diphosphate (DMAPP). The action of prenyltransferases then generates higher-order building blocks: geranyl diphosphate (GPP), farsenyl diphosphate (FPP), and geranylgeranyl diphosphate (GGPP), which are the precursors of monoterpenoids (C10), sesquiterpenoids (C15), and diterpenoids (C20), respectively. Condensation of these building blocks gives rise to the precursors of sterols (C30) and carotenoids (C40). The MEP/DOXP pathway is absent in higher animals and fungi, but in green plants the MEP/DOXP and mevalonate pathways co-exist in separate cellular compartments. The MEP/DOXP pathway, operating in the plastids, is responsible for the formation of essential oil monoterpenes and linalyl acetate, some sesquiterpenes, diterpenes, and carotenoids and phytol. The mevalonate pathway, operating in the cytosol, gives rise to triterpenes, sterols, and most sesquiterpenes.

## C5 isoprenoid biosynthesis, non-mevalonate pathway (module M00096, partly present)
(1) D-Glyceraldehyde 3-phosphate + Pyruvate <=> 1-Deoxy-D-xylulose 5-phosphate. Pyruvate + D-Glyceraldehyde 3-phosphate <=> 1-Deoxy-D-xylulose 5-phosphate + CO2 (R05636, EC 2.2.1.7). Catalysed by 1-deoxy-D-xylulose-5-phosphate synthase: DW66_0536.
(2) 1-Deoxy-D-xylulose 5-phosphate => 2-C-Methyl-D-erythritol 4-phosphate. 2-C-Methyl-D-erythritol 4-phosphate + NADP+ <=> 1-Deoxy-D-xylulose 5-phosphate + NADPH + H+ (R05688, EC 1.1.1.267). Catalysed by 1-deoxy-D-xylulose-5-phosphate reductoisomerase: DW66_1142, DW66_1476.
(3) 2-C-Methyl-D-erythritol 4-phosphate => 4-(Cytidine 5'-diphospho)-2-C-methyl-D-erythritol. 2-C-Methyl-D-erythritol 4-phosphate + CTP <=> 4-(Cytidine 5'-diphospho)-2-C-methyl-D-erythritol + Diphosphate (R05633, EC 2.7.7.60). Catalysed by 2-C-methyl-D-erythritol 4-phosphate cytidylyltransferase: DW66_1159, DW66_1493.
(4) 4-(Cytidine 5'-diphospho)-2-C-methyl-D-erythritol => 2-Phospho-4-(cytidine 5'-diphospho)-2-C-methyl-D-erythritol. 4-(Cytidine 5'-diphospho)-2-C-methyl-D-erythritol + ATP <=> 2-Phospho-4-(cytidine 5'-diphospho)-2-C-methyl-D-erythritol + ADP (R05634, EC 2.7.1.148). Catalysed by 4-diphosphocytidyl-2-C-methyl-D-erythritol kinase: DW66_0742.
(5) 2-Phospho-4-(cytidine 5'-diphospho)-2-C-methyl-D-erythritol => 2-C-Methyl-D-erythritol 2,4-cyclodiphosphate. 2-Phospho-4-(cytidine 5'-diphospho)-2-C-methyl-D-erythritol <=> 2-C-Methyl-D-erythritol 2,4-cyclodiphosphate + CMP (R05637, EC 4.6.1.12). Catalysed by 2-C-methyl-D-erythritol 2,4-cyclodiphosphate synthase: DW66_1163, DW66_1497.
(6) 2-C-Methyl-D-erythritol 2,4-cyclodiphosphate => 1-Hydroxy-2-methyl-2-butenyl 4-diphosphate. 2-C-Methyl-D-erythritol 2,4-cyclodiphosphate + 2 Reduced ferredoxin <=> 1-Hydroxy-2-methyl-2-butenyl 4-diphosphate + H2O + 2 Oxidized ferredoxin (R08689, EC 1.17.7.1). Catalysed by (E)-4-hydroxy-3-methylbut-2-enyl-diphosphate synthase: DW66_0882. Alternatively: 1-Hydroxy-2-methyl-2-butenyl 4-diphosphate + H2O + Oxidized flavodoxin <=> 2-C-Methyl-D-erythritol 2,4-cyclodiphosphate + Reduced flavodoxin (R10859, EC 1.17.7.3). Catalysed by (E)-4-hydroxy-3-methylbut-2-enyl-diphosphate synthase: DW66_0882.
(7) 1-Hydroxy-2-methyl-2-butenyl 4-diphosphate => Isopentenyl diphosphate. 1-Hydroxy-2-methyl-2-butenyl 4-diphosphate + 2 Reduced ferredoxin + 2 H+ <=> Isopentenyl diphosphate + 2 Oxidized ferredoxin + H2O (R05884, EC 1.17.7.4). Catalysed by 4-hydroxy-3-methylbut-2-en-1-yl diphosphate reductase: DW66_0625.
(8) Isopentenyl diphosphate <=> Dimethylallyl diphosphate. Reaction R01123. No gene is listed for this step.

## C10-C20 isoprenoid biosynthesis, bacteria (module M00364, partly present)
(1) Dimethylallyl diphosphate + Isopentenyl diphosphate => Geranyl diphosphate. Dimethylallyl diphosphate + Isopentenyl diphosphate <=> Diphosphate + Geranyl diphosphate (R01658, EC 2.5.1.1). Catalysed by geranylgeranyl diphosphate synthase, type II: DW66_0537.
(2) Geranyl diphosphate + Isopentenyl diphosphate => trans,trans-Farnesyl diphosphate. Geranyl diphosphate + Isopentenyl diphosphate <=> Diphosphate + trans,trans-Farnesyl diphosphate (R02003, EC 2.5.1.10). Catalysed by geranylgeranyl diphosphate synthase, type II: DW66_0537.
(3) trans,trans-Farnesyl diphosphate + Isopentenyl diphosphate => Geranylgeranyl diphosphate. trans,trans-Farnesyl diphosphate + Isopentenyl diphosphate <=> Diphosphate + Geranylgeranyl diphosphate (R02061, EC 2.5.1.29). Catalysed by geranylgeranyl diphosphate synthase, type II: DW66_0537.

## Further reactions
* Acetyl-CoA <=> Acetoacetyl-CoA. 2 Acetyl-CoA <=> CoA + Acetoacetyl-CoA (R00238, EC 2.3.1.9). Catalysed by acetyl-CoA C-acetyltransferase: DW66_0599, DW66_2075, DW66_3496, DW66_4857.
* trans-Anhydromevalonate 5-phosphate => Isopentenyl phosphate. trans-Anhydromevalonate 5-phosphate <=> Isopentenyl phosphate + CO2 (R12895, EC 4.1.1.126). Catalysed by flavin prenyltransferase: DW66_0560.
* 1-Hydroxy-2-methyl-2-butenyl 4-diphosphate => Dimethylallyl diphosphate. Dimethylallyl diphosphate + 2 Oxidized ferredoxin + H2O <=> 1-Hydroxy-2-methyl-2-butenyl 4-diphosphate + 2 Reduced ferredoxin + 2 H+ (R08210, EC 1.17.7.4). Catalysed by 4-hydroxy-3-methylbut-2-en-1-yl diphosphate reductase: DW66_0625.
* trans,trans-Farnesyl diphosphate => di-trans,poly-cis-Undecaprenyl diphosphate. trans,trans-Farnesyl diphosphate + 8 Isopentenyl diphosphate <=> di-trans,poly-cis-Undecaprenyl diphosphate + 8 Diphosphate (R06447, EC 2.5.1.31). Catalysed by undecaprenyl diphosphate synthase: DW66_1140, DW66_1474.
* trans,trans-Farnesyl diphosphate => all-trans-Octaprenyl diphosphate. trans,trans-Farnesyl diphosphate + 5 Isopentenyl diphosphate <=> all-trans-Octaprenyl diphosphate + 5 Diphosphate (R09248, EC 2.5.1.90). Catalysed by octaprenyl-diphosphate synthase: DW66_0691.

## Compounds on the reference map, across all species
Pyruvate; Acetyl-CoA; D-Glyceraldehyde 3-phosphate; Isopentenyl diphosphate; Dimethylallyl diphosphate; Acetoacetyl-CoA; Geranyl diphosphate; Geranylgeranyl diphosphate; (S)-3-Hydroxy-3-methylglutaryl-CoA; (R)-Mevalonate; trans,trans-Farnesyl diphosphate; (R)-5-Phosphomevalonate; (2E,6E)-Farnesol; (R)-5-Diphosphomevalonate; all-trans-Hexaprenyl diphosphate; cis-1,4-Polyisoprene; 2-trans,6-trans-Farnesal; all-trans-Nonaprenyl diphosphate; all-trans-Octaprenyl diphosphate; all-trans-Heptaprenyl diphosphate; Protein C-terminal S-farnesyl-L-cysteine; di-trans,poly-cis-Undecaprenyl diphosphate; Protein C-terminal S-farnesyl-L-cysteine methyl ester; Phytyl diphosphate; ditrans,polycis-Polyprenyl diphosphate; Polyprenol; 2-C-Methyl-D-erythritol 4-phosphate; 4-(Cytidine 5'-diphospho)-2-C-methyl-D-erythritol; 2-Phospho-4-(cytidine 5'-diphospho)-2-C-methyl-D-erythritol; 1-Deoxy-D-xylulose 5-phosphate; 2-C-Methyl-D-erythritol 2,4-cyclodiphosphate; 1-Hydroxy-2-methyl-2-butenyl 4-diphosphate; Isoprene; 2-cis,6-trans-Farnesyl diphosphate; all-trans-Decaprenyl diphosphate; trans,octacis-Decaprenyl diphosphate; Farnesylcysteine; 2-cis,6-cis-Farnesyl diphosphate; tritrans,heptacis-Undecaprenyl diphosphate; trans,polycis-Polyprenyl diphosphate; S-Farnesyl protein; trans,trans-Farnesyl phosphate; Isopentenyl phosphate; (R)-Mevalonate 3-phosphate; (R)-Mevalonate 3,5-bisphosphate; trans-Anhydromevalonate 5-phosphate

## Related pathways
* Glycolysis / Gluconeogenesis; Ubiquinone and other terpenoid-quinone biosynthesis; Cysteine and methionine metabolism; Carotenoid biosynthesis
